Gut microbiome atlas model msp_0324: Riboflavin metabolism
Organism: Alistipes sp. cv1 (metagenomic species pangenome msp_0324)
9 reactions.
The model file names no subsystems; reactions are grouped by the subsystem or pathway that their identifiers have in BiGG, VMH, KEGG or MetaCyc, so a group may be only a fragment of its pathway.

1. GTP 7,8-8,9-dihydrolase (pyrophosphate-forming) (rxn00300), EC 3.5.4.25
   3 H2O + GTP → PPi + Formate + H+ + 2,5-Diamino-6-(5'-phosphoribosylamino)-4-pyrimidineone  (cytosol)

2. 5-amino-6-(5-phosphoribitylamino)uracil:NADP+ 1'-oxidoreductase (rxn02474), EC 1.1.1.193
   NADPH + H+ + 5-Amino-6--5-phosphoribosylaminouracil → NADP + 5-Amino-6--5-phosphoribitylaminouracil  (cytosol)

3. pyrimidine phosphatase (rxn05039), EC 3.1.3.-
   H2O + 5-Amino-6--5-phosphoribitylaminouracil → Phosphate + H+ + 4--1-D-Ribitylamino-5-aminouracil  (cytosol)

4. 6,7-Dimethyl-8-(1-D-ribityl)lumazine:6,7-dimethyl-8-(1-D-ribityl) (rxn03080), EC 2.5.1.9
   4--1-D-Ribitylamino-5-aminouracil + 3-4-dihydroxy-2-butanone4-phosphate ⇌ 2 H2O + Phosphate + H+ + 6-7-Dimethyl-8--1-D-ribityllumazine  (cytosol)

5. 6,7-Dimethyl-8-(1-D-ribityl)lumazine:6,7-dimethyl-8-(1-D-ribityl) (rxn00048), EC 2.5.1.9
   2 6-7-Dimethyl-8--1-D-ribityllumazine → Riboflavin + 4--1-D-Ribitylamino-5-aminouracil  (cytosol)

6. ATP:riboflavin 5'-phosphotransferase (rxn00392), EC 2.7.1.26
   ATP + Riboflavin → ADP + FMN  (cytosol)

7. FAD nucleotidohydrolase (rxn00121), EC 3.6.1.9, 3.6.1.18
   AMP + FMN → H2O + FAD  (cytosol)

8. ATP:FMN adenylyltransferase (rxn00122), EC 2.7.7.2
   ATP + FMN → PPi + FAD  (cytosol)

9. 3,4-Dihydroxy-2-butanone 4-phosphate synthase (rxn05040), EC 4.1.99.12
   D-Ribulose5-phosphate → Formate + H+ + 3-4-dihydroxy-2-butanone4-phosphate  (cytosol)